One subsystem of GCA_900200035.1 (dienerlab/2026_strain_course), a genome-scale metabolic model of an organism or community that the file does not name: 7 reactions and 20 genes.

reaction | equation | compartment | EC | gene rule | PMID
glycolaldehyde:NAD+ oxidoreductase | H2O + NAD + Glycolaldehyde ⇌ 2 H+ + NADH + Glycolate | cytosol | 1.2.1.21 | FZTC01000012_1_65 or FZTC01000014_1_61 or FZTC01000014_1_76 or FZTC01000015_1_42 or FZTC01000015_1_516 or FZTC01000017_1_115 or FZTC01000019_1_121 or FZTC01000019_1_164 or FZTC01000019_1_171 or FZTC01000019_1_464 or FZTC01000019_1_53 | -
D-arabinose aldose-ketose-isomerase | D-Arabinose ⇌ D-Ribulose | cytosol | 5.3.1.3 | FZTC01000012_1_245 | -
L-fucose aldose-ketose-isomerase | L-Fucose ⇌ L-Fuculose | cytosol | 5.3.1.25 | FZTC01000012_1_245 | -
ATP:L-fuculose 1-phosphotransferase | ATP + L-Fuculose → H+ + ADP + L-Fuculose1-phosphate | cytosol | 2.7.1.51 | FZTC01000006_1_44 or FZTC01000012_1_246 or FZTC01000034_1_19 | -
L-Fuculose-1-phosphate lactaldehyde-lyase | L-Fuculose1-phosphate ⇌ Glycerone-phosphate + L-Lactaldehyde | cytosol | 4.1.2.17 | FZTC01000012_1_243 or FZTC01000012_1_244 or FZTC01000012_1_51 or FZTC01000034_1_154 or FZTC01000034_1_24 | -
(S)-lactaldehyde:NAD+ oxidoreductase | H2O + NAD + L-Lactaldehyde → 2 H+ + NADH + L-Lactate | cytosol | 1.2.1.21 | FZTC01000012_1_65 or FZTC01000014_1_61 or FZTC01000014_1_76 or FZTC01000015_1_42 or FZTC01000015_1_516 or FZTC01000017_1_115 or FZTC01000019_1_121 or FZTC01000019_1_164 or FZTC01000019_1_171 or FZTC01000019_1_464 or FZTC01000019_1_53 | -
D-arabinose aldose-ketose-isomerase | D-Arabinose ⇌ alpha-D-Ribulose | cytosol | 5.3.1.3 | FZTC01000012_1_245 | -

Genes: FZTC01000012_1_65, FZTC01000014_1_61, FZTC01000014_1_76, FZTC01000015_1_42, FZTC01000015_1_516, FZTC01000017_1_115, FZTC01000019_1_121, FZTC01000019_1_164, FZTC01000019_1_171, FZTC01000019_1_464, FZTC01000019_1_53, FZTC01000012_1_245, FZTC01000012_1_243, FZTC01000012_1_244, FZTC01000012_1_51, FZTC01000034_1_154, FZTC01000034_1_24, FZTC01000006_1_44, FZTC01000012_1_246, FZTC01000034_1_19

Subsystem: D-arabinose degradation I